Lactobacillus_rhamnosus_GG_SEED_model (chan-csu/modelEcnLggExoMetabolomes): Alternate Carbon Metabolism
Organism: Lacticaseibacillus rhamnosus GG
45 reactions and 43 genes.
The model file names no subsystems; reactions are grouped by the subsystem or pathway that their identifiers have in BiGG, VMH, KEGG or MetaCyc, so a group may be only a fragment of its pathway.

1. D-Mannitol-1-phosphate:NAD+ 5-oxidoreductase (M1PD), EC 1.1.1.17
   NAD + D-mannitol-1-phosphate <=> H+ + NADH + D-fructose-6-phosphate  (unknownCompartment1)
   Genes: COBRAProtein96

2. D-Mannose-6-phosphate ketol-isomerase (MAN6PI), EC 5.3.1.8
   D-mannose-6-phosphate <=> D-fructose-6-phosphate  (unknownCompartment1)
   Genes: COBRAProtein102

3. D-sorbitol-6-phosphate:NAD 2-oxidoreductase (SBTPD), EC 1.1.1.140
   NAD + Sorbitol 6-phosphate <=> H+ + NADH + D-fructose-6-phosphate  (unknownCompartment1)
   Genes: COBRAProtein294

4. alpha,alpha-Trehalose-6-phosphate phosphoglucohydrolase (TRE6PH), EC 3.2.1.122, 3.2.1.93
   H2O + Trehalose 6-phosphate <=> D-Glucose + D-glucose-6-phosphate  (unknownCompartment1)
   Genes: COBRAProtein105

5. Sucrose 6-phosphate fructohydrolase (FFSD), EC 3.2.1.26
   H2O + 6-Phosphosucrose <=> D-glucose-6-phosphate + D-Fructose  (unknownCompartment1)
   Genes: COBRAProtein233

6. ATP D fructose 6 phosphotransferase (HEX7), EC 2.7.1.1, 2.7.1.4
   ATP + D-Fructose => ADP + H+ + D-fructose-6-phosphate  (unknownCompartment1)
   Genes: COBRAProtein514

7. D glucose aldose ketose isomerase (XYLI2), EC 5.3.1.5
   D-Glucose <=> D-Fructose  (unknownCompartment1)
   Genes: COBRAProtein501

8. Arbutin 6-phosphate glucohydrolase (AB6PGH), EC 3.2.1.86
   H2O + Arbutin-6P <=> D-glucose-6-phosphate + Quinol  (unknownCompartment1)
   Genes: COBRAProtein107

9. Maltodextrin glucosidase (maltotriose) (MLTG1), EC 3.2.1.20
   H2O + Amylotriose <=> Maltose + D-Glucose  (unknownCompartment1)
   Genes: COBRAProtein5

10. Maltodextrin glucosidase (maltotetraose) (MLTG2)
   H2O + Maltotetraose <=> D-Glucose + Amylotriose  (unknownCompartment1)
   Genes: COBRAProtein5

11. Maltodextrin glucosidase (maltopentaose) (MLTG3), EC 3.2.1.20, 3.2.1.74
   H2O + Maltopentaose <=> D-Glucose + Maltotetraose  (unknownCompartment1)
   Genes: COBRAProtein5

12. Maltodextrin glucosidase (maltohexaose) (MLTG4), EC 3.2.1.20
   H2O + Maltohexaose <=> D-Glucose + Maltopentaose  (unknownCompartment1)
   Genes: COBRAProtein5

13. Maltodextrin glucosidase (maltoheptaose) (MLTG5), EC 3.2.1.20
   H2O + Maltoheptaose <=> D-Glucose + Maltohexaose  (unknownCompartment1)
   Genes: COBRAProtein5

14. ATP:glycerol 3-phosphotransferase (GLYK), EC 2.7.1.30
   ATP + Glycerol => ADP + H+ + Glycerol-3-phosphate  (unknownCompartment1)
   Genes: COBRAProtein110 or COBRAProtein109

15. sn-Glycerol-3-phosphate:NADP+ 2-oxidoreductase (G3PD2), EC 1.1.1.261, 1.1.1.94
   NADP + Glycerol-3-phosphate <=> H+ + NADPH + Glycerone-phosphate  (unknownCompartment1)
   Genes: COBRAProtein108

16. Phosphoenolpyruvate:glycerone phosphotransferase (DHAPT), EC 2.7.1.121
   Phosphoenolpyruvate + Glycerone <=> Pyruvate + Glycerone-phosphate  (unknownCompartment1)
   Genes: COBRAProtein125 and COBRAProtein126 and COBRAProtein127

17. D-Tagatose 1,6-bisphosphate triosephosphate lyase (TGBPA), EC 4.1.2.40
   D-Tagatose 1,6-biphosphate <=> Glycerone-phosphate + Glyceraldehyde3-phosphate  (unknownCompartment1)
   Genes: COBRAProtein146 or COBRAProtein147

18. L Rhamnulose 1 phosphate lactaldehyde lyase (RMPA), EC 4.1.2.19
   L-Rhamnulose 1-phosphate <=> Glycerone-phosphate + L-Lactaldehyde  (unknownCompartment1)
   Genes: COBRAProtein524 or COBRAProtein525

19. 2-Deoxy-D-ribose-5-phosphate acetaldehyde-lyase (DRPA), EC 4.1.2.4
   deoxyribose-5-phosphate <=> Acetaldehyde + Glyceraldehyde3-phosphate  (unknownCompartment1)
   Genes: COBRAProtein144

20. 2-dehydro-3-deoxy-6-phosphogalactonate aldolase (DDPGALA), EC 4.1.2.21, 4.1.2.55
   2-Dehydro-3-deoxy-D-galactonate 6-phosphate <=> Pyruvate + Glyceraldehyde3-phosphate  (unknownCompartment1)
   Genes: COBRAProtein526

21. Glycerol:NAD+ oxidoreductase (GLYCDx), EC 1.1.1.6
   NAD + Glycerol <=> H+ + NADH + Glycerone  (unknownCompartment1)
   Genes: COBRAProtein132

22. Glycerol:NAD+ oxidoreductase (ALCD19), EC 1.1.1.1, 1.1.1.2, 1.1.1.21, 1.1.1.72
   NAD + Glycerol <=> H+ + NADH + D-Glyceraldehyde  (unknownCompartment1)
   Genes: COBRAProtein40

23. Lactose galactohydrolase (LACZ), EC 3.2.1.108, 3.2.1.23
   H2O + LACT => D-Glucose + Galactose  (unknownCompartment1)
   Genes: COBRAProtein157

24. 2-Phosphoglycolate phosphohydrolase (PGLYCP), EC 3.1.3.18
   H2O + 2-Phosphoglycolate => Phosphate + Glycolate  (unknownCompartment1)
   Genes: COBRAProtein179

25. ATP:D-Gluconate 6-phosphotransferase (GNK), EC 2.7.1.12
   ATP + GLCN => ADP + H+ + 6-Phospho-D-gluconate  (unknownCompartment1)
   Genes: COBRAProtein198

26. D-Mannose 6-phosphate 1,6-phosphomutase (PMANM), EC 5.4.2.8
   D-mannose-6-phosphate <=> D-Mannose1-phosphate  (unknownCompartment1)
   Genes: COBRAProtein203

27. N-Acetyl-D-glucosamine-6-phosphate amidohydrolase (AGDC), EC 3.5.1.25
   H2O + N-Acetyl-D-glucosamine 6-phosphate <=> Acetate + D-Glucosamine phosphate  (unknownCompartment1)
   Genes: COBRAProtein217

28. acetoacetyl-CoA transferase (ACACCT), EC 2.8.3.9
   Acetyl-CoA + acetoacetate <=> Acetoacetyl-CoA + Acetate  (unknownCompartment1)
   Genes: COBRAProtein526

29. 2-Deoxy-D-ribose 1-phosphate 1,5-phosphomutase (PPM2), EC 5.4.2.7
   deoxyribose-1-phosphate <=> deoxyribose-5-phosphate  (unknownCompartment1)
   Genes: COBRAProtein142

30. Deoxyribokinase (DRBK), EC 2.7.1.15
   ADP + H+ + deoxyribose-5-phosphate <=> ATP + Thyminose  (unknownCompartment1)
   Genes: COBRAProtein135

31. L-ribulose-5-phosphate 4-epimerase (RBP4E), EC 5.1.3.4
   L-ribulose-5-phosphate <=> D-Xylulose5-phosphate  (unknownCompartment1)
   Genes: COBRAProtein299

32. Acetyl-CoA:formate C-acetyltransferase (OBTFL), EC 2.3.1, 2.3.1.54
   CoA + 2-Oxobutyrate <=> Formate + Propionyl-CoA  (unknownCompartment1)
   Genes: COBRAProtein33

33. acetyl-CoA:phosphate acetyltransferase (PTA2), EC 2.3.1.222, 2.3.1.8
   Phosphate + Propionyl-CoA <=> CoA + Propionyl phosphate  (unknownCompartment1)
   Genes: COBRAProtein41

34. L-ascorbate 6-phosphate lactonase (ASCBPL), EC 3.1.1.-
   H2O + L-Ascorbate 6-phosphate => 3-keto-L-gulonate-6-phosphate  (unknownCompartment1)
   Genes: COBRAProtein439

35. D xylose aldose ketose isomerase (XYLI1), EC 5.3.1.5
   Xylose <=> D-Lyxulose  (unknownCompartment1)
   Genes: COBRAProtein501

36. D Galactonate hydro lyase (GALCTND), EC 4.2.1.140, 4.2.1.6
   D-Galactonate => H2O + 2-Dehydro-3-deoxy-D-galactonate  (unknownCompartment1)
   Genes: COBRAProtein510

37. 2-dehydro-3-deoxygalactonokinase (DDGALK), EC 2.7.1.178, 2.7.1.58
   ATP + 2-Dehydro-3-deoxy-D-galactonate => ADP + H+ + 2-Dehydro-3-deoxy-D-galactonate 6-phosphate  (unknownCompartment1)
   Genes: COBRAProtein526

38. L fucose aldose ketose isomerase (FCI), EC 5.3.1.3
   L-Fucose <=> L-Fuculose  (unknownCompartment1)
   Genes: COBRAProtein517

39. 5-dehydro-2-deoxygluconokinase (D5KGK), EC 2.7.1.92
   ATP + DKH => ADP + H+ + DKHP  (unknownCompartment1)
   Genes: COBRAProtein536

40. 2-deoxy-5-keto-D-gluconate 6-phosphate aldolase (D5KGPA), EC 4.1.2.29
   DKHP => Glycerone-phosphate + malonate semialdehyde  (unknownCompartment1)
   Genes: COBRAProtein526

41. L Rhamnose ketol isomerase (RMI), EC 5.3.1.14
   L-Rhamnose <=> L-Rhamnulose  (unknownCompartment1)
   Genes: COBRAProtein520

42. ATP L rhamnulose 1 phosphotransferase (RMK), EC 2.7.1.5
   ATP + L-Rhamnulose => ADP + H+ + L-Rhamnulose 1-phosphate  (unknownCompartment1)
   Genes: COBRAProtein507 or COBRAProtein506

43. D mannonate hydro lyase (MNNH), EC 4.2.1.8
   D-Mannonate => H2O + 2-keto-3-deoxygluconate  (unknownCompartment1)
   Genes: COBRAProtein521

44. ATP:2-dehydro-3-deoxy-D-gluconate 6-phosphotransferase (DDGLK), EC 2.7.1.45
   ATP + 2-keto-3-deoxygluconate => ADP + H+ + 2-Keto-3-deoxy-6-phosphogluconate  (unknownCompartment1)
   Genes: COBRAProtein68

45. myo-inosose-2 dehydratase (2INSD), EC 4.2.1.44
   2-inosose => H2O + D-2,3-diketo-4-deoxy-epi-inositol  (unknownCompartment1)
   Genes: COBRAProtein534